gamma-linolenate biosynthesis II (animals) in an organism or community that the file does not name
Subsystem of TobliquusAS611_SEED_model (emilpaulitz/PCM), a genome-scale metabolic model of an organism or community that the file does not name. It holds 3 reactions and 4 genes.
The model file names no subsystems; reactions are grouped by the subsystem or pathway that their identifiers have in BiGG, VMH, KEGG or MetaCyc, so a group may be only a fragment of its pathway.

1. RXN-9673 (rxn25762_d0), EC 6.2.1.3
   ATP + CoA + Linoleate → PPi + AMP  (stroma_0)
   Genes: WOXY01001698.1 or WOXY01000627.1 or WOXY01000152.1 or WOXY01002082.1

2. RXN-9673 (rxn25762_r0), EC 6.2.1.3
   ATP + CoA + Linoleate → Linoleoyl-CoA  (endoplasmic_Reticulum_0)
   Genes: WOXY01001698.1 or WOXY01000627.1 or WOXY01000152.1 or WOXY01002082.1

3. RXN-9673 (rxn25762_x0), EC 6.2.1.3
   ATP + CoA + Linoleate → PPi  (peroxisome_0)
   Genes: WOXY01001698.1 or WOXY01000152.1 or WOXY01000627.1 or WOXY01002082.1

Genes: WOXY01001698.1, WOXY01000627.1, WOXY01000152.1, WOXY01002082.1